Pentose phosphate pathway in an organism or community that the file does not name
Subsystem of AB141P03 (joshamilton/Hamilton_acI_2017), a genome-scale metabolic model of an organism or community that the file does not name. It holds 5 reactions and 5 genes.
The model file names no subsystems; reactions are grouped by the subsystem or pathway that their identifiers have in BiGG, VMH, KEGG or MetaCyc, so a group may be only a fragment of its pathway.

reaction | equation | compartment | EC | gene rule | PMID
rxn01116_c: D-Ribulose-5-phosphate 3-epimerase | D-Ribulose5-phosphate <-> D-Xylulose5-phosphate | cytosol | 5.1.3.1 | AB141P03_CDS_920 | -
rxn00772_c: ATP:D-ribose 5-phosphotransferase | D-Ribose <-> ribose-5-phosphate | cytosol | 2.7.1.15 | AB141P03_CDS_781 or AB141P03_CDS_841 | -
rxn00770_c: ATP:D-ribose-5-phosphate pyrophosphotransferase | ribose-5-phosphate <-> PRPP | cytosol | 2.7.6.1 | AB141P03_CDS_57 | -
rxn01987_c: Deoxyribokinase | deoxyribose-5-phosphate <-> Thyminose | cytosol | 2.7.1.15 | AB141P03_CDS_781 or AB141P03_CDS_841 | -
rxn00784_c: 2-Deoxy-D-ribose-5-phosphate acetaldehyde-lyase | deoxyribose-5-phosphate <-> Acetaldehyde + Glyceraldehyde3-phosphate | cytosol | 4.1.2.4 | AB141P03_CDS_1121 | -

Genes: AB141P03_CDS_920, AB141P03_CDS_781, AB141P03_CDS_841, AB141P03_CDS_57, AB141P03_CDS_1121